GCF_001424045 (apachecolab/GEM-Generation-Pipeline): Purine metabolism
Organism: an organism or community that the file does not name
8 reactions and 5 genes.
The model file names no subsystems; reactions are grouped by the subsystem or pathway that their identifiers have in BiGG, VMH, KEGG or MetaCyc, so a group may be only a fragment of its pathway.

- DGDP + H+ + Phosphoenolpyruvate -> DGTP + Pyruvate in the cytosol. DGTP:pyruvate 2-O-phosphotransferase, cytosol (EC 2.7.1.40), encoded by WP_062595810.1. Rhea 30791, 30792; KEGG R01858; MetaNetX MNXR95613.
- ADP + ATP + 4 H+ -> P1,P3-Bis(5-adenosyl) triphosphate + Diphosphate in the cytosol. AP3S, encoded by WP_062595919.1.
- H2O + P1,P3-Bis(5-adenosyl) triphosphate -> ADP + AMP + 5 H+ in the cytosol. TPHAP, no gene assigned.
- ATP + Deoxyguanosine -> ADP + DGMP + H+ in the cytosol. Deoxyguanosine kinase (EC 2.7.1.113, 2.7.1.145, 2.7.1.74), no gene assigned. Rhea 19201, 19202; KEGG R01967; MetaNetX MNXR97323.
- ATP + GTP + 6 H+ -> AMP + PppGpp in the cytosol. GDPDPKE, encoded by WP_062594759.1.
- H2O + PppGpp -> GTP + 7 H+ + Diphosphate in the cytosol. PPGPPDPE, encoded by WP_062594759.1.
- Guanosine + H2O -> Guanine + D-Ribose in the cytosol. Ribosylpyrimidine nucleosidase (EC 3.2.2.1, 3.2.2.8), encoded by WP_062595248.1. Rhea 30771, 30772; KEGG R01677; MetaNetX MNXR100392.
- ATP + IDP <-> ADP + ITP in the cytosol. Nucleoside diphosphate kinase  ATPIDP (EC 2.7.4.6), encoded by WP_062594862.1. Rhea 30347, 30348; KEGG R00722; MetaNetX MNXR101941.